One subsystem of Path2Models BMID000000140277, a genome-scale metabolic model of Streptomyces violaceusniger Tu 4113: 10 reactions and 3 genes.
The model assigns no subsystems; reactions are grouped by the KEGG pathway of their KEGG reaction, so a group may be only a fragment of its pathway. Arrows are two-way because the pipeline did not curate directions.

1. acetyl-CoA:demethylphosphinothricin N-acetyltransferase, EC 2.3.1.-
   H(+) + CoA + N-acetyl demethylphosphinothricin <-> acetyl-CoA(4-) + demethyl-phosphinothricin  (intracellular)
   Genes: Strvi_1018

2. acetyl-CoA:phosphinopyruvate C-acetyltransferase (thioester-hydrolysing, carboxymethyl forming)
   H2O + acetyl-CoA(4-) + 3-[hydroxy(oxido)phosphoranyl]pyruvate(2-) <-> H(+) + CoA + phosphinomethylmalate  (intracellular)

3. N-acetylbialaphos amidohydrolase, EC 3.1.1.-
   H2O + N-acetyl-phophinothricin tripeptide <-> acetate + phophinothricin tripeptide  (intracellular)
   Genes: MetaCyc_GHK6_8290_MONOMER

4. 1-carboxyvinyl carboxyphosphonate phosphorylmutase, EC 2.7.8.23
   1-carboxylatovinyl carboxylatophosphonate(3-) <-> carboxyphosphinopyruvate  (intracellular)
   Genes: MetaCyc_GHK6_2366_MONOMER

5. carboxyphosphonopyruvate carboxy-lyase, EC 2.7.8.23
   H(+) + carboxyphosphinopyruvate <-> CO(2) + 3-[hydroxy(oxido)phosphoranyl]pyruvate(2-)  (intracellular)
   Genes: MetaCyc_GHK6_2366_MONOMER

6. 3-phosphonopyruvate carboxy-lyase, EC 4.1.1.82
   H(+) + CO(2) + phosphonoacetaldehyde <-> 2 H(+) + 3-phosphonatopyruvate  (intracellular)

7. phosphoenolpyruvate 2,3-phosphonomutase, EC 5.4.2.9
   H(+) + phosphoenolpyruvate <-> 3-phosphonatopyruvate  (intracellular)
   Genes: MetaCyc_GHK6_2366_MONOMER

8. CTP:phosphonoformate cytidylyltransferase
   H(+) + diphosphate(3-) + CMP-5'-phosphonoformate <-> H(+) + phosphonatoformate + CTP(3-)  (intracellular)

9. R08864, EC 1.13.11.72
   H(+) + formate + hydroxymethylphosphonate <-> 2-hydroxyethylphosphonate + dioxygen  (intracellular)

10. 2-hydroxyethylphosphonate:NAD+ oxidoreductase, EC 1.1.1.309
   H(+) + NADH(2-) + phosphonoacetaldehyde <-> 2-hydroxyethylphosphonate + NAD(+)  (intracellular)

Subsystem: Phosphonate and phosphinate metabolism